One subsystem of Path2Models BMID000000141252, a genome-scale metabolic model of Clostridium novyi (strain NT): 2 reactions and 4 genes.
The model assigns no subsystems; reactions are grouped by the KEGG pathway of their KEGG reaction, so a group may be only a fragment of its pathway. Arrows are two-way because the pipeline did not curate directions.

- 2-oxoglutarate + L-tyrosine zwitterion ⇌ 3-(4-hydroxyphenyl)pyruvate + L-glutamate in the intracellular. L-tyrosine:2-oxoglutarate aminotransferase (EC 2.6.1.1, 2.6.1.5, 2.6.1.57, 2.6.1.9), encoded by NT01CX_RS09070 [NT01CX_0284] or hisC [NT01CX_1063].
- prephenate + NAD(+) ⇌ NADH(2-) + CO(2) + 3-(4-hydroxyphenyl)pyruvate in the intracellular. Prephenate:NAD+ oxidoreductase(decarboxylating) (EC 1.3.1.12, 1.3.1.43, 1.3.1.52), encoded by NT01CX_RS10745 [NT01CX_0626] or MetaCyc_GH98_2190_MONOMER.

Subsystem: Novobiocin biosynthesis